One subsystem of AGORA2 Escherichia coli 10 0833, a genome-scale metabolic model of Escherichia coli 10 0833, version 2.01: 131 reactions and 13 genes.

reaction | equation | compartment | EC | gene rule | PMID
2-methylpropionyl-ACPmalonyl-[acyl-carrier-protein] C-acyltransferase (decarboxylating) | 2-methylpropionyl-ACP,isobutyryl-ACP + H+ + Malonyl-[acyl-carrier protein] → 4-methyl-3-oxo-pentanoyl-ACP + acyl carrier protein + CO2 | cytosol | 2.3.1.41 | BD51_RS17895 and (BD51_RS17875 or BD51_RS18660) | -
4-methyl-3-oxo-pentanoyl-ACPNADP+ oxidoreductase | 4-methyl-3-oxo-pentanoyl-ACP + H+ + NADPH ⇌ 4-methyl-3-hydroxy-pentanoyl-ACP + NADP+ | cytosol | 1.1.1.100 | BD51_RS18680 or BD51_RS17885 | -
3-methylbutanoyl-ACPmalonyl-[acyl-carrier-protein] C-acyltransferase (decarboxylating) | 3-methylbutanoyl-ACP,isovaleryl-ACP + H+ + Malonyl-[acyl-carrier protein] → 5-methyl-3-oxo-hexanoyl-ACP + acyl carrier protein + CO2 | cytosol | 2.3.1.41 | (BD51_RS18660 or BD51_RS17875) and BD51_RS17895 | -
5-methyl-3-oxo-hexanoyl-ACPNADP+ oxidoreductase | 5-methyl-3-oxo-hexanoyl-ACP + H+ + NADPH ⇌ 5-methyl-3-hydroxy-hexanoyl-ACP + NADP+ | cytosol | 1.1.1.100 | BD51_RS18680 or BD51_RS17885 | -
5-methyl-3-hydroxy-hexanoyl-ACP hydro-lyase | 5-methyl-3-hydroxy-hexanoyl-ACP → 5-methyl-trans-hex-2-enoyl-ACP + H2O | cytosol | 4.2.1.59 | - | -
5-methyl-trans-hex-2-enoyl-ACPNAD+ oxidoreductase (A-specific) | 5-methyl-trans-hex-2-enoyl-ACP + H+ + NADH → 5-methyl-hexanoyl-ACP + NAD+ | cytosol | 1.3.1.9 | BD51_RS16350 | -
5-methyl-hexanoyl-ACPmalonyl-[acyl-carrier-protein] C-acyltransferase (decarboxylating) | 5-methyl-hexanoyl-ACP + H+ + Malonyl-[acyl-carrier protein] → 7-methyl-3-oxo-octanoyl-ACP + acyl carrier protein + CO2 | cytosol | 2.3.1.41 | (BD51_RS18660 or BD51_RS17875) and BD51_RS17895 | -
7-methyl-3-oxo-octanoyl-ACPNADP+ oxidoreductase | 7-methyl-3-oxo-octanoyl-ACP + H+ + NADPH ⇌ 7-methyl-3-hydroxy-octanoyl-ACP + NADP+ | cytosol | 1.1.1.100 | BD51_RS18680 or BD51_RS17885 | -
7-methyl-3-hydroxy-octanoyl-ACP hydro-lyase | 7-methyl-3-hydroxy-octanoyl-ACP → 7-methyl-trans-oct-2-enoyl-ACP + H2O | cytosol | 4.2.1.59 | - | -
7-methyl-trans-oct-2-enoyl-ACPNAD+ oxidoreductase (A-specific) | 7-methyl-trans-oct-2-enoyl-ACP + H+ + NADH → 7-methyl-octanoyl-ACP + NAD+ | cytosol | 1.3.1.9 | BD51_RS16350 | -
7-methyl-octanoyl-ACPmalonyl-[acyl-carrier-protein] C-acyltransferase (decarboxylating) | 7-methyl-octanoyl-ACP + H+ + Malonyl-[acyl-carrier protein] → 9-methyl-3-oxo-decanoyl-ACP + acyl carrier protein + CO2 | cytosol | 2.3.1.41 | BD51_RS17895 and (BD51_RS17875 or BD51_RS18660) | -
9-methyl-3-oxo-decanoyl-ACPNADP+ oxidoreductase | 9-methyl-3-oxo-decanoyl-ACP + H+ + NADPH ⇌ 9-methyl-3-hydroxy-decanoyl-ACP + NADP+ | cytosol | 1.1.1.100 | BD51_RS17885 or BD51_RS18680 | -
9-methyl-3-hydroxy-decanoyl-ACP hydro-lyase | 9-methyl-3-hydroxy-decanoyl-ACP → 9-methyl-trans-dec-2-enoyl-ACP + H2O | cytosol | 4.2.1.59 | - | -
9-methyl-trans-dec-2-enoyl-ACPNAD+ oxidoreductase (A-specific) | 9-methyl-trans-dec-2-enoyl-ACP + H+ + NADH → 9-methyl-decanoyl-ACP + NAD+ | cytosol | 1.3.1.9 | BD51_RS16350 | -
9-methyl-decanoyl-ACPmalonyl-[acyl-carrier-protein] C-acyltransferase (decarboxylating) | 9-methyl-decanoyl-ACP + H+ + Malonyl-[acyl-carrier protein] → 11-methyl-3-oxo-dodecanoyl-ACP + acyl carrier protein + CO2 | cytosol | 2.3.1.41 | (BD51_RS17875 or BD51_RS18660) and BD51_RS17895 | -
11-methyl-3-oxo-dodecanoyl-ACPNADP+ oxidoreductase | 11-methyl-3-oxo-dodecanoyl-ACP + H+ + NADPH ⇌ 11-methyl-3-hydroxy-dodecanoyl-ACP + NADP+ | cytosol | 1.1.1.100 | BD51_RS18680 or BD51_RS17885 | -
11-methyl-3-hydroxy-dodecanoyl-ACP hydro-lyase | 11-methyl-3-hydroxy-dodecanoyl-ACP → 11-methyl-trans-dodec-2-enoyl-ACP + H2O | cytosol | 4.2.1.59 | - | -
11-methyl-trans-dodec-2-enoyl-ACPNAD+ oxidoreductase (A-specific) | 11-methyl-trans-dodec-2-enoyl-ACP + H+ + NADH → 11-methyl-dodecanoyl-ACP + NAD+ | cytosol | 1.3.1.9 | BD51_RS16350 | -
11-methyl-dodecanoyl-ACPmalonyl-[acyl-carrier-protein] C-acyltransferase (decarboxylating) | 11-methyl-dodecanoyl-ACP + H+ + Malonyl-[acyl-carrier protein] → 13-methyl-3-oxo-tetra-decanoyl-ACP + acyl carrier protein + CO2 | cytosol | 2.3.1.41 | BD51_RS17895 and (BD51_RS18660 or BD51_RS17875) | -
13-methyl-3-oxo-tetra-decanoyl-ACPNADP+ oxidoreductase | 13-methyl-3-oxo-tetra-decanoyl-ACP + H+ + NADPH ⇌ 13-methyl-3-hydroxy-tetra-decanoyl-ACP + NADP+ | cytosol | 1.1.1.100 | BD51_RS17885 or BD51_RS18680 | -
13-methyl-3-hydroxy-tetra-decanoyl-ACP hydro-lyase | 13-methyl-3-hydroxy-tetra-decanoyl-ACP → 13-methyl-trans-tetra-dec-2-enoyl-ACP + H2O | cytosol | 4.2.1.59 | - | -
13-methyl-trans-tetra-dec-2-enoyl-ACPNAD+ oxidoreductase (A-specific) | 13-methyl-trans-tetra-dec-2-enoyl-ACP + H+ + NADH → 13-methyl-tetra-decanoyl-ACP + NAD+ | cytosol | 1.3.1.9 | BD51_RS16350 | -
13-methyl-tetra-decanoyl-ACPmalonyl-[acyl-carrier-protein] C-acyltransferase (decarboxylating) | 13-methyl-tetra-decanoyl-ACP + H+ + Malonyl-[acyl-carrier protein] → 15-methyl-3-oxo-hexa-decanoyl-ACP + acyl carrier protein + CO2 | cytosol | 2.3.1.41 | (BD51_RS18660 or BD51_RS17875) and BD51_RS17895 | -
15-methyl-3-oxo-hexa-decanoyl-ACPNADP+ oxidoreductase | 15-methyl-3-oxo-hexa-decanoyl-ACP + H+ + NADPH ⇌ 15-methyl-3-hydroxy-hexa-decanoyl-ACP + NADP+ | cytosol | 1.1.1.100 | BD51_RS17885 or BD51_RS18680 | -
15-methyl-3-hydroxy-hexa-decanoyl-ACP hydro-lyase | 15-methyl-3-hydroxy-hexa-decanoyl-ACP → 15-methyl-trans-hexa-dec-2-enoyl-ACP + H2O | cytosol | 4.2.1.59 | - | -
15-methyl-trans-hexa-dec-2-enoyl-ACPNAD+ oxidoreductase (A-specific) | 15-methyl-trans-hexa-dec-2-enoyl-ACP + H+ + NADH → 15-methyl-hexa-decanoyl-ACP + NAD+ | cytosol | 1.3.1.9 | BD51_RS16350 | -
4-methyl-3-oxo-hexanoyl-ACPmalonyl-[acyl-carrier-protein] C-acyltransferase (decarboxylating) | 2-methylbutanoyl-ACP,2-methylbutyryl-ACP + H+ + Malonyl-[acyl-carrier protein] → 4-methyl-3-oxo-hexanoyl-ACP + acyl carrier protein + CO2 | cytosol | 2.3.1.41 | BD51_RS17895 and (BD51_RS17875 or BD51_RS18660) | -
4-methyl-3-oxo-hexanoyl-ACPNADP+ oxidoreductase | 4-methyl-3-oxo-hexanoyl-ACP + H+ + NADPH ⇌ 4-methyl-3-hydroxy-hexanoyl-ACP + NADP+ | cytosol | 1.1.1.100 | BD51_RS17885 or BD51_RS18680 | -
4-methyl-3-hydroxy-hexanoyl-ACP hydro-lyase | 4-methyl-3-hydroxy-hexanoyl-ACP → 4-methyl-trans-hex-2-enoyl-ACP + H2O | cytosol | 4.2.1.59 | - | -
4-methyl-trans-hex-2-enoyl-ACPNAD+ oxidoreductase (A-specific) | 4-methyl-trans-hex-2-enoyl-ACP + H+ + NADH → 4-methyl-hexanoyl-ACP + NAD+ | cytosol | 1.3.1.9 | BD51_RS16350 | -
4-methyl-hexanoyl-ACPmalonyl-[acyl-carrier-protein] C-acyltransferase (decarboxylating) | 4-methyl-hexanoyl-ACP + H+ + Malonyl-[acyl-carrier protein] → 6-methyl-3-oxo-octanoyl-ACP + acyl carrier protein + CO2 | cytosol | 2.3.1.41 | (BD51_RS17875 or BD51_RS18660) and BD51_RS17895 | -
6-methyl-3-oxo-octanoyl-ACPNADP+ oxidoreductase | 6-methyl-3-oxo-octanoyl-ACP + H+ + NADPH ⇌ 6-methyl-3-hydroxy-octanoyl-ACP + NADP+ | cytosol | 1.1.1.100 | BD51_RS18680 or BD51_RS17885 | -
6-methyl-3-hydroxy-octanoyl-ACP hydro-lyase | 6-methyl-3-hydroxy-octanoyl-ACP → 6-methyl-trans-oct-2-enoyl-ACP + H2O | cytosol | 4.2.1.59 | - | -
6-methyl-trans-oct-2-enoyl-ACPNAD+ oxidoreductase (A-specific) | 6-methyl-trans-oct-2-enoyl-ACP + H+ + NADH → 6-methyl-octanoyl-ACP + NAD+ | cytosol | 1.3.1.9 | BD51_RS16350 | -
6-methyl-octanoyl-ACPmalonyl-[acyl-carrier-protein] C-acyltransferase (decarboxylating) | 6-methyl-octanoyl-ACP + H+ + Malonyl-[acyl-carrier protein] → 8-methyl-3-oxo-decanoyl-ACP + acyl carrier protein + CO2 | cytosol | 2.3.1.41 | BD51_RS17895 and (BD51_RS17875 or BD51_RS18660) | -
8-methyl-3-oxo-decanoyl-ACPNADP+ oxidoreductase | 8-methyl-3-oxo-decanoyl-ACP + H+ + NADPH ⇌ 8-methyl-3-hydroxy-decanoyl-ACP + NADP+ | cytosol | 1.1.1.100 | BD51_RS18680 or BD51_RS17885 | -
8-methyl-3-hydroxy-decanoyl-ACP hydro-lyase | 8-methyl-3-hydroxy-decanoyl-ACP → 8-methyl-trans-dec-2-enoyl-ACP + H2O | cytosol | 4.2.1.59 | - | -
8-methyl-trans-dec-2-enoyl-ACPNAD+ oxidoreductase (A-specific) | 8-methyl-trans-dec-2-enoyl-ACP + H+ + NADH → 8-methyl-decanoyl-ACP + NAD+ | cytosol | 1.3.1.9 | BD51_RS16350 | -
8-methyl-decanoyl-ACPmalonyl-[acyl-carrier-protein] C-acyltransferase (decarboxylating) | 8-methyl-decanoyl-ACP + H+ + Malonyl-[acyl-carrier protein] → 10-methyl-3-oxo-dodecanoyl-ACP + acyl carrier protein + CO2 | cytosol | 2.3.1.41 | BD51_RS17895 and (BD51_RS17875 or BD51_RS18660) | -
10-methyl-3-oxo-dodecanoyl-ACPNADP+ oxidoreductase | 10-methyl-3-oxo-dodecanoyl-ACP + H+ + NADPH ⇌ 10-methyl-3-hydroxy-dodecanoyl-ACP + NADP+ | cytosol | 1.1.1.100 | BD51_RS17885 or BD51_RS18680 | -
10-methyl-3-hydroxy-dodecanoyl-ACP hydro-lyase | 10-methyl-3-hydroxy-dodecanoyl-ACP → 10-methyl-trans-dodec-2-enoyl-ACP + H2O | cytosol | 4.2.1.59 | - | -
10-methyl-trans-dodec-2-enoyl-ACPNAD+ oxidoreductase (A-specific) | 10-methyl-trans-dodec-2-enoyl-ACP + H+ + NADH → 10-methyl-dodecanoyl-ACP + NAD+ | cytosol | 1.3.1.9 | BD51_RS16350 | -
10-methyl-dodecanoyl-ACPmalonyl-[acyl-carrier-protein] C-acyltransferase (decarboxylating) | 10-methyl-dodecanoyl-ACP + H+ + Malonyl-[acyl-carrier protein] → 12-methyl-3-oxo-tetra-decanoyl-ACP + acyl carrier protein + CO2 | cytosol | 2.3.1.41 | (BD51_RS17875 or BD51_RS18660) and BD51_RS17895 | -
12-methyl-3-oxo-tetra-decanoyl-ACPNADP+ oxidoreductase | 12-methyl-3-oxo-tetra-decanoyl-ACP + H+ + NADPH ⇌ 12-methyl-3-hydroxy-tetra-decanoyl-ACP + NADP+ | cytosol | 1.1.1.100 | BD51_RS18680 or BD51_RS17885 | -
12-methyl-3-hydroxy-tetra-decanoyl-ACP hydro-lyase | 12-methyl-3-hydroxy-tetra-decanoyl-ACP → 12-methyl-trans-tetra-dec-2-enoyl-ACP + H2O | cytosol | 4.2.1.59 | - | -
12-methyl-trans-tetra-dec-2-enoyl-ACPNAD+ oxidoreductase (A-specific) | 12-methyl-trans-tetra-dec-2-enoyl-ACP + H+ + NADH → 12-methyl-tetra-decanoyl-ACP + NAD+ | cytosol | 1.3.1.9 | BD51_RS16350 | -
12-methyl-tetra-decanoyl-ACPmalonyl-[acyl-carrier-protein] C-acyltransferase (decarboxylating) | 12-methyl-tetra-decanoyl-ACP + H+ + Malonyl-[acyl-carrier protein] → 14-methyl-3-oxo-hexa-decanoyl-ACP + acyl carrier protein + CO2 | cytosol | 2.3.1.41 | BD51_RS17895 and (BD51_RS18660 or BD51_RS17875) | -
14-methyl-3-oxo-hexa-decanoyl-ACPNADP+ oxidoreductase | 14-methyl-3-oxo-hexa-decanoyl-ACP + H+ + NADPH ⇌ 14-methyl-3-hydroxy-hexa-decanoyl-ACP + NADP+ | cytosol | 1.1.1.100 | BD51_RS17885 or BD51_RS18680 | -
14-methyl-3-hydroxy-hexa-decanoyl-ACP hydro-lyase | 14-methyl-3-hydroxy-hexa-decanoyl-ACP → 14-methyl-trans-hexa-dec-2-enoyl-ACP + H2O | cytosol | 4.2.1.59 | - | -
14-methyl-trans-hexa-dec-2-enoyl-ACPNAD+ oxidoreductase (A-specific) | 14-methyl-trans-hexa-dec-2-enoyl-ACP + H+ + NADH → 14-methyl-hexa-decanoyl-ACP + NAD+ | cytosol | 1.3.1.9 | BD51_RS16350 | -
10-methyl-trans-undec-2-enoyl-ACPNAD+ oxidoreductase (A-specific) | 10-methyl-trans-undec-2-enoyl-ACP + H+ + NADH → 10-methyl-undecanoyl-ACP + NAD+ | cytosol | 1.3.1.9 | BD51_RS16350 | -
10-methyl-undecanoyl-ACPmalonyl-[acyl-carrier-protein] C-acyltransferase (decarboxylating) | 10-methyl-undecanoyl-ACP + H+ + Malonyl-[acyl-carrier protein] → 12-methyl-3-oxo-tridecanoyl-ACP + acyl carrier protein + CO2 | cytosol | 2.3.1.41 | (BD51_RS18660 or BD51_RS17875) and BD51_RS17895 | -
12-methyl-3-oxo-tridecanoyl-ACPNADP+ oxidoreductase | 12-methyl-3-oxo-tridecanoyl-ACP + H+ + NADPH ⇌ 12-methyl-3-hydroxy-tridecanoyl-ACP + NADP+ | cytosol | 1.1.1.100 | BD51_RS18680 or BD51_RS17885 | -
12-methyl-trans-tridec-2-enoyl-ACPNAD+ oxidoreductase (A-specific) | 12-methyl-trans-tridec-2-enoyl-ACP + H+ + NADH → 12-methyl-tridecanoyl-ACP + NAD+ | cytosol | 1.3.1.9 | BD51_RS16350 | -
12-methyl-tridecanoyl-ACPmalonyl-[acyl-carrier-protein] C-acyltransferase (decarboxylating) | 12-methyl-tridecanoyl-ACP + H+ + Malonyl-[acyl-carrier protein] → 14-methyl-3-oxo-pentadecanoyl-ACP + acyl carrier protein + CO2 | cytosol | 2.3.1.41 | (BD51_RS18660 or BD51_RS17875) and BD51_RS17895 | -
14-methyl-3-oxo-pentadecanoyl-ACPNADP+ oxidoreductase | 14-methyl-3-oxo-pentadecanoyl-ACP + H+ + NADPH ⇌ 14-methyl-3-hydroxy-pentadecanoyl-ACP + NADP+ | cytosol | 1.1.1.100 | BD51_RS17885 or BD51_RS18680 | -
14-methyl-trans-pentadec-2-enoyl-ACPNAD+ oxidoreductase (A-specific) | 14-methyl-trans-pentadec-2-enoyl-ACP + H+ + NADH → 14-methyl-pentadecanoyl-ACP + NAD+ | cytosol | 1.3.1.9 | BD51_RS16350 | -
4-methyl-trans-pent-2-enoyl-ACPNAD+ oxidoreductase (A-specific) | 4-methyl-trans-pent-2-enoyl-ACP + H+ + NADH → 4-methyl-pentanoyl-ACP + NAD+ | cytosol | 1.3.1.9 | BD51_RS16350 | -
4-methyl-pentanoyl-ACPmalonyl-[acyl-carrier-protein] C-acyltransferase (decarboxylating) | 4-methyl-pentanoyl-ACP + H+ + Malonyl-[acyl-carrier protein] → 6-methyl-3-oxo-heptanoyl-ACP + acyl carrier protein + CO2 | cytosol | 2.3.1.41 | (BD51_RS18660 or BD51_RS17875) and BD51_RS17895 | -
6-methyl-3-oxo-heptanoyl-ACPNADP+ oxidoreductase | 6-methyl-3-oxo-heptanoyl-ACP + H+ + NADPH ⇌ 6-methyl-3-hydroxy-heptanoyl-ACP + NADP+ | cytosol | 1.1.1.100 | BD51_RS17885 or BD51_RS18680 | -
6-methyl-trans-hept-2-enoyl-ACPNAD+ oxidoreductase (A-specific) | 6-methyl-trans-hept-2-enoyl-ACP + H+ + NADH → 6-methyl-heptanoyl-ACP + NAD+ | cytosol | 1.3.1.9 | BD51_RS16350 | -
6-methyl-heptanoyl-ACPmalonyl-[acyl-carrier-protein] C-acyltransferase (decarboxylating) | 6-methyl-heptanoyl-ACP + H+ + Malonyl-[acyl-carrier protein] → 8-methyl-3-oxo-nonanoyl-ACP + acyl carrier protein + CO2 | cytosol | 2.3.1.41 | (BD51_RS18660 or BD51_RS17875) and BD51_RS17895 | -
8-methyl-3-oxo-nonanoyl-ACPNADP+ oxidoreductase | 8-methyl-3-oxo-nonanoyl-ACP + H+ + NADPH ⇌ 8-methyl-3-hydroxy-nonanoyl-ACP + NADP+ | cytosol | 1.1.1.100 | BD51_RS17885 or BD51_RS18680 | -
8-methyl-trans-non-2-enoyl-ACPNAD+ oxidoreductase (A-specific) | 8-methyl-trans-non-2-enoyl-ACP + H+ + NADH → 8-methyl-nonanoyl-ACP + NAD+ | cytosol | 1.3.1.9 | BD51_RS16350 | -
8-methyl-nonanoyl-ACPmalonyl-[acyl-carrier-protein] C-acyltransferase (decarboxylating) | 8-methyl-nonanoyl-ACP + H+ + Malonyl-[acyl-carrier protein] → 10-methyl-3-oxo-undecanoyl-ACP + acyl carrier protein + CO2 | cytosol | 2.3.1.41 | BD51_RS17895 and (BD51_RS18660 or BD51_RS17875) | -
10-methyl-3-oxo-undecanoyl-ACPNADP+ oxidoreductase | 10-methyl-3-oxo-undecanoyl-ACP + H+ + NADPH ⇌ 10-methyl-3-hydroxy-undecanoyl-ACP + NADP+ | cytosol | 1.1.1.100 | BD51_RS17885 or BD51_RS18680 | -
3-hydroxyacyl-CoA dehydratase (3-hydroxyisobutyryl-CoA) | 2-Methylprop-2-enoyl-CoA + H2O → (S)-3-Hydroxyisobutyryl-CoA | cytosol | 4.2.1.17 | BD51_RS10380 or BD51_RS02050 | -
2-Methylprop-2-enoyl-CoA (2-Methylbut-2-enoyl-CoA) | 2-methylcrotonoyl-CoA(4-) + H2O ⇌ (2S,3S)-3-hydroxy-2-methylbutanoyl-CoA(4-) | cytosol | 4.2.1.17 | BD51_RS02050 or BD51_RS10380 | -
3-hydroxyacyl-CoA dehydrogenase (2-Methylacetoacetyl-CoA) | (2S,3S)-3-hydroxy-2-methylbutanoyl-CoA(4-) + NAD+ ⇌ 2-methylacetoacetyl-CoA(4-) + H+ + NADH | cytosol | 1.1.1.35 | ((BD51_RS02050 or BD51_RS10380) and unknown gene) or (BD51_RS02050 or BD51_RS10380) | -
Fatty-Acid- Coenzyme A Ligase (Tetradecanoate) | ATP + CoA + tetradecanoate (n-C14:0) → AMP + Diphosphate + Tetradecanoyl-CoA (n-C14:0CoA) | cytosol | 6.2.1.3 | BD51_RS13945 or WP_000954308.1 | -
C160 Fatty Acid Activation | ATP + CoA + Hexadecanoate (n-C16:0) → AMP + Palmitoyl-CoA (n-C16:0CoA) + Diphosphate | cytosol | 6.2.1.3 | WP_000954308.1 or BD51_RS13945 | -
Fatty-Acid- Coenzyme A Ligase (Hexadecenoate) | ATP + CoA + Hexadecenoate (n-C16:1) ⇌ AMP + Hexadecenoyl-CoA (n-C16:1CoA) + Diphosphate | cytosol | - | WP_000954308.1 or BD51_RS13945 | -
C180 Fatty Acid Activation | ATP + CoA + octadecanoate (n-C18:0) → AMP + Diphosphate + Stearoyl-CoA (n-C18:0CoA) | cytosol | 6.2.1.3 | BD51_RS13945 or WP_000954308.1 | -
C181 Fatty Acid Activation | ATP + CoA + octadecenoate (n-C18:1) → AMP + Octadecenoyl-CoA (n-C18:1CoA) + Diphosphate | cytosol | 6.2.1.3 | WP_000954308.1 or BD51_RS13945 | -
fatty-acid--CoA ligase (ANTEISO15) | ATP + CoA + Fatty acid (Anteiso-C15:0) ⇌ fa4coa,Anteiso-C15:0 CoA Anteisopentadecanoyl-CoA + AMP + Diphosphate | cytosol | 6.2.1.3 | WP_000954308.1 or BD51_RS13945 | -
fatty-acid--CoA ligase (ANTEISO17) | ATP + CoA + Fatty acid (Anteiso-C17:0) ⇌ fa12coa,Anteiso-C17:0 CoA Anteisoheptadecanoyl-CoA + AMP + Diphosphate | cytosol | 6.2.1.3 | WP_000954308.1 or BD51_RS13945 | -
fatty-acid--CoA ligase (ISO14) | ATP + CoA + Fatty acid (Iso-C14:0) ⇌ AMP + fa1coa,Iso-C14:0 CoA Isotetradecanoyl-CoA + Diphosphate | cytosol | 6.2.1.3 | WP_000954308.1 or BD51_RS13945 | -
fatty-acid--CoA ligase (ISO15) | ATP + CoA + Fatty acid (Iso-C15:0) ⇌ AMP + fa3coa,Iso-C15:0 CoA Isopentadecanoyl-CoA + Diphosphate | cytosol | 6.2.1.3 | WP_000954308.1 or BD51_RS13945 | -
fatty-acid--CoA ligase (ISO16) | ATP + CoA + Fatty acid (iso-C16:0) ⇌ AMP + fa6coa,Iso-C16:0 CoA Isohexadecanoyl-CoA + Diphosphate | cytosol | 6.2.1.3 | BD51_RS13945 or WP_000954308.1 | -
fatty-acid--CoA ligase (ISO17) | ATP + CoA + Fatty acid (Iso-C17:0) ⇌ AMP + fa11coa, Iso-C17:0 CoA Isoheptadecanoyl-CoA + Diphosphate | cytosol | 6.2.1.3 | WP_000954308.1 or BD51_RS13945 | -
3-hydroxyacyl-CoA dehydrogenase (acetoacetyl-CoA) | Acetoacetyl-CoA + H+ + NADH ⇌ (S)-3-hydroxybutanoyl-CoA(4-) + NAD+ | cytosol | 1.1.1.35 | ((BD51_RS10380 or BD51_RS02050) and unknown gene) or (BD51_RS10380 or BD51_RS02050) | -
3-hydroxyacyl-CoA dehydratase (3-hydroxybutanoyl-CoA) | (S)-3-hydroxybutanoyl-CoA(4-) ⇌ crotonoyl-CoA(4-) + H2O | cytosol | 4.2.1.17 | BD51_RS10380 or BD51_RS02050 | -
3-hydroxyacyl-CoA dehydrogenase (3-oxohexanoyl-CoA) | 3-Oxohexanoyl-CoA + H+ + NADH ⇌ (S)-3-Hydroxyhexanoyl-CoA + NAD+ | cytosol | 1.1.1.35 | (unknown gene and (BD51_RS10380 or BD51_RS02050)) or (BD51_RS10380 or BD51_RS02050) | -
3-hydroxyacyl-CoA dehydrogenase (3-oxooctanoyl-CoA) | 3-Oxooctanoyl-CoA + H+ + NADH ⇌ (S)-3-Hydroxyoctanoyl-CoA + NAD+ | cytosol | 1.1.1.35 | (unknown gene and (BD51_RS10380 or BD51_RS02050)) or (BD51_RS10380 or BD51_RS02050) | -
3-hydroxyacyl-CoA dehydratase (3-hydroxyoctanoyl-CoA) | (S)-3-Hydroxyoctanoyl-CoA ⇌ H2O + trans-Oct-2-enoyl-CoA | cytosol | 4.2.1.17 | BD51_RS02050 or BD51_RS10380 | -
3-hydroxyacyl-CoA dehydrogenase (3-oxodecanoyl-CoA) | 3-Oxodecanoyl-CoA + H+ + NADH ⇌ (S)-3-Hydroxydecanoyl-CoA + NAD+ | cytosol | 1.1.1.35 | (unknown gene and (BD51_RS02050 or BD51_RS10380)) or (BD51_RS10380 or BD51_RS02050) | -
3-hydroxyacyl-CoA dehydratase (3-hydroxydecanoyl-CoA) | (S)-3-Hydroxydecanoyl-CoA ⇌ trans-Dec-2-enoyl-CoA + H2O | cytosol | 4.2.1.17 | BD51_RS02050 or BD51_RS10380 | -
3-hydroxyacyl-CoA dehydrogenase (3-oxododecanoyl-CoA) | 3-Oxododecanoyl-CoA + H+ + NADH ⇌ (S)-3-Hydroxydodecanoyl-CoA + NAD+ | cytosol | 1.1.1.35 | (unknown gene and (BD51_RS10380 or BD51_RS02050)) or (BD51_RS10380 or BD51_RS02050) | -
3-hydroxyacyl-CoA dehydratase (3-hydroxydodecanoyl-CoA) | (S)-3-Hydroxydodecanoyl-CoA ⇌ trans-Dodec-2-enoyl-CoA + H2O | cytosol | 4.2.1.17 | BD51_RS02050 or BD51_RS10380 | -
3-hydroxyacyl-CoA dehydrogenase (3-oxotetradecanoyl-CoA) | 3-Oxotetradecanoyl-CoA + H+ + NADH ⇌ (S)-3-Hydroxytetradecanoyl-CoA + NAD+ | cytosol | 1.1.1.35 | (unknown gene and (BD51_RS10380 or BD51_RS02050)) or (BD51_RS10380 or BD51_RS02050) | -
3-hydroxyacyl-CoA dehydratase (3-hydroxytetradecanoyl-CoA) | (S)-3-Hydroxytetradecanoyl-CoA ⇌ H2O + trans-Tetradec-2-enoyl-CoA | cytosol | 4.2.1.17 | BD51_RS10380 or BD51_RS02050 | -
3-hydroxyacyl-CoA dehydrogenase (3-oxohexadecanoyl-CoA) | 3-oxopalmitoyl-CoA(4-) + H+ + NADH ⇌ (S)-3-Hydroxyhexadecanoyl-CoA + NAD+ | cytosol | 1.1.1.35 | ((BD51_RS02050 or BD51_RS10380) and unknown gene) or (BD51_RS02050 or BD51_RS10380) | -
3-hydroxyacyl-CoA dehydratase (3-hydroxyhexadecanoyl-CoA) | (S)-3-Hydroxyhexadecanoyl-CoA ⇌ H2O + trans-Hexadec-2-enoyl-CoA | cytosol | 4.2.1.17 | BD51_RS02050 or BD51_RS10380 | -
3-hydroxyadipyl-CoA dehydrogenase (NADH) | (3S)-3-Hydroxyadipyl-CoA + NAD+ → H+ + NADH + 3-Oxoadipyl-CoA | cytosol | 1.1.1.35 | ((BD51_RS02050 or BD51_RS10380) and unknown gene) or (BD51_RS02050 or BD51_RS10380) | -
beta-ketoacyl-ACP synthase | Acetyl-ACP + H+ + Malonyl-[acyl-carrier protein] → acyl carrier protein + Acetoacetyl-ACP + CO2 | cytosol | 2.3.1.41 | (BD51_RS17895 and (BD51_RS18660 or BD51_RS17875)) or BD51_RS10455 | -
3-oxoacyl-[acyl-carrier-protein] reductase (n-C4:0) | Acetoacetyl-ACP + H+ + NADPH ⇌ (3R)-3-Hydroxyacyl-[acyl-carrier protein] + NADP+ | cytosol | 1.1.1.100 | BD51_RS17885 or BD51_RS18680 | -
3-hydroxyacyl-[acyl-carrier-protein] dehydratase (n-C4:0) | (3R)-3-Hydroxyacyl-[acyl-carrier protein] → But-2-enoyl-[acyl-carrier protein] + H2O | cytosol | 4.2.1.59 | - | -
enoyl-[acyl-carrier-protein] reductase (NADH) (n-C4:0) | But-2-enoyl-[acyl-carrier protein] + H+ + NADH → Butyryl-ACP (n-C4:0ACP) + NAD+ | cytosol | 1.3.1.9 | BD51_RS16350 | -
3-oxoacyl-[acyl-carrier-protein] synthase (n-C6:0) | Butyryl-ACP (n-C4:0ACP) + H+ + Malonyl-[acyl-carrier protein] → 3-Oxohexanoyl-[acyl-carrier protein] + acyl carrier protein + CO2 | cytosol | 2.3.1.41 | ((BD51_RS17875 or BD51_RS18660) and BD51_RS17895) or BD51_RS10455 | -
3-oxoacyl-[acyl-carrier-protein] reductase (n-C6:0) | 3-Oxohexanoyl-[acyl-carrier protein] + H+ + NADPH ⇌ (R)-3-Hydroxyhexanoyl-[acyl-carrier protein] + NADP+ | cytosol | 1.1.1.100 | BD51_RS18680 or BD51_RS17885 | -
3-hydroxyacyl-[acyl-carrier-protein] dehydratase (n-C6:0) | (R)-3-Hydroxyhexanoyl-[acyl-carrier protein] → H2O + trans-Hex-2-enoyl-[acyl-carrier protein] | cytosol | 4.2.1.59 | - | -
enoyl-[acyl-carrier-protein] reductase (NADH) (n-C6:0) | H+ + NADH + trans-Hex-2-enoyl-[acyl-carrier protein] → Hexanoyl-ACP (n-C6:0ACP) + NAD+ | cytosol | 1.3.1.9 | BD51_RS16350 | -
3-oxoacyl-[acyl-carrier-protein] synthase (n-C8:0) | H+ + Hexanoyl-ACP (n-C6:0ACP) + Malonyl-[acyl-carrier protein] → 3-Oxooctanoyl-[acyl-carrier protein] + acyl carrier protein + CO2 | cytosol | 2.3.1.41 | ((BD51_RS17875 or BD51_RS18660) and BD51_RS17895) or BD51_RS10455 | -
3-oxoacyl-[acyl-carrier-protein] reductase (n-C8:0) | 3-Oxooctanoyl-[acyl-carrier protein] + H+ + NADPH ⇌ (R)-3-Hydroxyoctanoyl-[acyl-carrier protein] + NADP+ | cytosol | 1.1.1.100 | BD51_RS17885 or BD51_RS18680 | -
3-hydroxyacyl-[acyl-carrier-protein] dehydratase (n-C8:0) | (R)-3-Hydroxyoctanoyl-[acyl-carrier protein] → H2O + trans-Oct-2-enoyl-[acyl-carrier protein] | cytosol | 4.2.1.59 | - | -
enoyl-[acyl-carrier-protein] reductase (NADH) (n-C8:0) | H+ + NADH + trans-Oct-2-enoyl-[acyl-carrier protein] → NAD+ + Octanoyl-ACP (n-C8:0ACP) | cytosol | 1.3.1.9 | BD51_RS16350 | -
3-oxoacyl-[acyl-carrier-protein] synthase (n-C10:0) | H+ + Malonyl-[acyl-carrier protein] + Octanoyl-ACP (n-C8:0ACP) → 3-Oxodecanoyl-[acyl-carrier protein] + acyl carrier protein + CO2 | cytosol | 2.3.1.41 | ((BD51_RS18660 or BD51_RS17875) and BD51_RS17895) or BD51_RS10455 | -
3-oxoacyl-[acyl-carrier-protein] reductase (n-C10:0) | 3-Oxodecanoyl-[acyl-carrier protein] + H+ + NADPH ⇌ (R)-3-Hydroxydecanoyl-[acyl-carrier protein] + NADP+ | cytosol | 1.1.1.100 | BD51_RS17885 or BD51_RS18680 | -
3-hydroxyacyl-[acyl-carrier-protein] dehydratase (n-C10:0) | (R)-3-Hydroxydecanoyl-[acyl-carrier protein] → H2O + trans-Dec-2-enoyl-[acyl-carrier protein] | cytosol | 4.2.1.59 | - | -
enoyl-[acyl-carrier-protein] reductase (NADH) (n-C10:0) | H+ + NADH + trans-Dec-2-enoyl-[acyl-carrier protein] → Decanoyl-ACP (n-C10:0ACP) + NAD+ | cytosol | 1.3.1.9 | BD51_RS16350 | -
3-oxoacyl-[acyl-carrier-protein] synthase (n-C12:0) | Decanoyl-ACP (n-C10:0ACP) + H+ + Malonyl-[acyl-carrier protein] → 3-Oxododecanoyl-[acyl-carrier protein] + acyl carrier protein + CO2 | cytosol | 2.3.1.41 | (BD51_RS17895 and (BD51_RS18660 or BD51_RS17875)) or BD51_RS10455 | -
3-oxoacyl-[acyl-carrier-protein] reductase (n-C12:0) | 3-Oxododecanoyl-[acyl-carrier protein] + H+ + NADPH ⇌ (R)-3-Hydroxydodecanoyl-[acyl-carrier protein] + NADP+ | cytosol | 1.1.1.100 | BD51_RS17885 or BD51_RS18680 | -
3-hydroxyacyl-[acyl-carrier-protein] dehydratase (n-C12:0) | (R)-3-Hydroxydodecanoyl-[acyl-carrier protein] → H2O + trans-Dodec-2-enoyl-[acyl-carrier protein] | cytosol | 4.2.1.59 | - | -
enoyl-[acyl-carrier-protein] reductase (NADH) (n-C12:0) | H+ + NADH + trans-Dodec-2-enoyl-[acyl-carrier protein] → Dodecanoyl-ACP (n-C12:0ACP) + NAD+ | cytosol | 1.3.1.9 | BD51_RS16350 | -
3-oxoacyl-[acyl-carrier-protein] synthase (n-C14:0) | Dodecanoyl-ACP (n-C12:0ACP) + H+ + Malonyl-[acyl-carrier protein] → 3-Oxotetradecanoyl-[acyl-carrier protein] + acyl carrier protein + CO2 | cytosol | 2.3.1.41 | (BD51_RS17895 and (BD51_RS18660 or BD51_RS17875)) or BD51_RS10455 | -
3-oxoacyl-[acyl-carrier-protein] reductase (n-C14:0) | 3-Oxotetradecanoyl-[acyl-carrier protein] + H+ + NADPH ⇌ (R)-3-Hydroxytetradecanoyl-[acyl-carrier protein] + NADP+ | cytosol | 1.1.1.100 | BD51_RS18680 or BD51_RS17885 | -
3-hydroxyacyl-[acyl-carrier-protein] dehydratase (n-C14:0) | (R)-3-Hydroxytetradecanoyl-[acyl-carrier protein] → H2O + trans-Tetradec-2-enoyl-[acyl-carrier protein] | cytosol | 4.2.1.59 | - | -
enoyl-[acyl-carrier-protein] reductase (NADH) (n-C14:0) | H+ + NADH + trans-Tetradec-2-enoyl-[acyl-carrier protein] → Myristoyl-ACP (n-C14:0ACP) + NAD+ | cytosol | 1.3.1.9 | BD51_RS16350 | -
3-oxoacyl-[acyl-carrier-protein] synthase (n-C16:0) | H+ + Malonyl-[acyl-carrier protein] + Myristoyl-ACP (n-C14:0ACP) → 3-Oxohexadecanoyl-[acyl-carrier protein] + acyl carrier protein + CO2 | cytosol | 2.3.1.41 | (BD51_RS17895 and (BD51_RS17875 or BD51_RS18660)) or BD51_RS10455 | -
3-oxoacyl-[acyl-carrier-protein] reductase (n-C16:0) | 3-Oxohexadecanoyl-[acyl-carrier protein] + H+ + NADPH ⇌ R-3-hydroxypalmitoyl-[acyl-carrier protein] + NADP+ | cytosol | 1.1.1.100 | BD51_RS17885 or BD51_RS18680 | -
3-hydroxyacyl-[acyl-carrier-protein] dehydratase (n-C16:0) | R-3-hydroxypalmitoyl-[acyl-carrier protein] → H2O + trans-Hexadec-2-enoyl-[acyl-carrier protein] | cytosol | 4.2.1.59 | - | -
enoyl-[acyl-carrier-protein] reductase (NADH) (n-C16:0) | H+ + NADH + trans-Hexadec-2-enoyl-[acyl-carrier protein] → NAD+ + Palmitoyl-ACP (n-C16:0ACP) | cytosol | 1.3.1.9 | BD51_RS16350 | -
3-oxoacyl-[acyl-carrier-protein] synthase (n-C18:0) | H+ + Malonyl-[acyl-carrier protein] + Palmitoyl-ACP (n-C16:0ACP) → 3-Oxooctadecanoyl-[acyl-carrier protein] + acyl carrier protein + CO2 | cytosol | 2.3.1.41 | BD51_RS17895 and (BD51_RS18660 or BD51_RS17875) | -
3-oxoacyl-[acyl-carrier-protein] reductase (n-C18:0) | 3-Oxooctadecanoyl-[acyl-carrier protein] + H+ + NADPH ⇌ (R)-3-Hydroxyoctadecanoyl-[acyl-carrier protein] + NADP+ | cytosol | 1.1.1.100 | BD51_RS17885 or BD51_RS18680 | -
3-hydroxyacyl-[acyl-carrier-protein] dehydratase (n-C18:0) | (R)-3-Hydroxyoctadecanoyl-[acyl-carrier protein] → H2O + trans-octadec-2-enoyl-[acyl-carrier protein] | cytosol | 4.2.1.59 | - | -
enoyl-[acyl-carrier-protein] reductase (NADH) (n-C18:0) | H+ + NADH + trans-octadec-2-enoyl-[acyl-carrier protein] → NAD+ + Octadecanoyl-ACP (n-C18:0ACP) | cytosol | 1.3.1.9 | BD51_RS16350 | -
Palmitoyl Coenzyme A Hydrolase | docosanoylcoa + H2O ⇌ CoA + Behenic acid + H+ | cytosol | - | BD51_RS11260 or BD51_RS22585 | -
Palmitoyl Coenzyme A Hydrolase | H2O + tetracosanoyl-CoA (n-C24:0CoA) ⇌ CoA + H+ + lignocerate | cytosol | 3.1.2.2 | BD51_RS22585 or BD51_RS11260 | -
RE3237 | H2O + nervonyl coenzyme A ⇌ CoA + H+ + nervonate | cytosol | - | BD51_RS11260 or BD51_RS22585 | -
RE3238 | 11-cis-eicosenoyl-CoA + H2O ⇌ Eicosenoic acid + CoA + H+ | cytosol | - | BD51_RS11260 or BD51_RS22585 | -
RE3239 | cis-13-docosenoyl-CoA + H2O ⇌ CoA + docosenoic acid (C22:1) + H+ | cytosol | - | BD51_RS22585 or BD51_RS11260 | -

Subsystem: Fatty acid synthesis